One subsystem of SRR9222136.asm1 (Gibbons-Lab/2021_microbiome_course_data), a genome-scale metabolic model of an organism or community that the file does not name: 20 reactions and 14 genes.
The model file names no subsystems; reactions are grouped by the subsystem or pathway that their identifiers have in BiGG, VMH, KEGG or MetaCyc, so a group may be only a fragment of its pathway.

1. Tetrahydrodipicolinate acetyltransferase, EC 2.3.1.-, 2.3.1.89
   Acetyl-CoA + H2O + 2,3,4,5-Tetrahydrodipicolinate <-> N Acetyl L 2 amino 6 oxopimelate + Coenzyme A  (cytosol)
   Genes: k141_51_7

2. Acetyl L L diaminopimelate aminotransferase
   N Acetyl L 2 amino 6 oxopimelate + L-Glutamate -> N6 Acetyl LL 2 6 diaminopimelate + 2-Oxoglutarate  (cytosol)
   Genes: k141_59_97

3. N6 acetyl LL 2 6 diaminoheptanedioate amidohydrolase
   N6 Acetyl LL 2 6 diaminopimelate + H2O <-> LL-2,6-Diaminoheptanedioate + Acetate  (cytosol)

4. Histidinol phosphate transaminase, EC 2.6.1.9
   L-Glutamate + 3-(Imidazol-4-yl)-2-oxopropyl phosphate <-> 2-Oxoglutarate + L-Histidinol phosphate  (cytosol)
   Genes: k141_73_392

5. Ornithine transaminase, EC 2.6.1.13
   2-Oxoglutarate + L Ornithine -> L-Glutamate 5-semialdehyde + L-Glutamate  (cytosol)
   Genes: k141_34_43

6. Arginase, EC 3.5.3.1
   L-Arginine + H2O -> L Ornithine + Urea  (cytosol)
   Genes: k141_34_42

7. Dihydroxy acid dehydratase  2 3 dihydroxy 3 methylpentanoate
   (R)-2,3-Dihydroxy-3-methylpentanoate -> R 2 Oxo 3 methylpentanoate + H2O  (cytosol)
   Genes: k141_60_85

8. Isoleucine dehydrogenase, EC 1.4.1.20, 1.4.1.9
   H2O + L-Isoleucine + Nicotinamide adenine dinucleotide <-> R 2 Oxo 3 methylpentanoate + H+ + Nicotinamide adenine dinucleotide - reduced + Ammonium  (cytosol)

9. Imidazole glycerol 3 phosphate synthase, EC 2.4.2.-, 4.1.3.-
   L-Glutamine + 5-[(5-phospho-1-deoxyribulos-1-ylamino)methylideneamino]-1-(5-phosphoribosyl)imidazole-4-carboxamide -> 5-Amino-1-(5-Phospho-D-ribosyl)imidazole-4-carboxamide + D-erythro-1-(Imidazol-4-yl)glycerol 3-phosphate + L-Glutamate + H+  (cytosol)
   Genes: k141_60_28

10. Imidazoleglycerol phosphate dehydratase, EC 4.2.1.19
   D-erythro-1-(Imidazol-4-yl)glycerol 3-phosphate -> H2O + 3-(Imidazol-4-yl)-2-oxopropyl phosphate  (cytosol)
   Genes: k141_73_391

11. Imidazolonepropionase, EC 3.5.2.7
   4-Imidazolone-5-propanoate + H2O -> N-Formimidoyl-L-glutamate  (cytosol)
   Genes: k141_44_338

12. L methionine S oxide reductase  trdrd, EC 1.8.4.13, 1.8.4.14
   L Methionine S oxide + Reduced thioredoxin -> H2O + L-Methionine + Oxidized thioredoxin  (cytosol)
   Genes: k141_60_50

13. L methionine R oxide  H2O2
   Hydrogen peroxide + L-Methionine -> H2O + L methionine R oxide  (cytosol)
   Genes: k141_60_50

14. L methionine R oxide reductase  trdrd
   L methionine R oxide + Reduced thioredoxin -> H2O + L-Methionine + Oxidized thioredoxin  (cytosol)
   Genes: k141_60_50

15. Phosphoribosyl AMP cyclohydrolase, EC 3.5.4.19
   H2O + 1-(5-Phosphoribosyl)-AMP -> 1-(5-Phosphoribosyl)-5-[(5-phosphoribosylamino)methylideneamino]imidazole-4-carboxamide  (cytosol)
   Genes: k141_60_29

16. 5 deoxyribos 5 ylhomocysteinase, EC 4.4.1.21
   H2O + S-Ribosyl-L-homocysteine -> L-Homocysteine + D-Ribose  (cytosol)

17. Sulfinoalanine decarboxylase, EC 4.1.1.15, 4.1.1.29
   L-Cysteate + H+ -> CO2 + Taurine  (cytosol)

18. O succinylhomoserine lyase  methanethiol, EC 4.2.99.9
   Methanethiol + O-Succinyl-L-homoserine -> H+ + L-Methionine + Succinate  (cytosol)
   Genes: k141_44_226

19. Tryptophanase  L cysteine, EC 4.4.1.1, 4.4.1.28, 4.4.1.8
   L-Cysteine + H2O -> Hydrogen sulfide + Ammonium + Pyruvate  (cytosol)
   Genes: k141_65_29

20. 2 keto 4 methylthiobutyrate transamination
   2-keto-4-methylthiobutyrate + L-Aspartate -> L-Methionine + Oxaloacetate  (cytosol)
   Genes: k141_79_20

Genes: k141_51_7, k141_59_97, k141_34_42, k141_60_85, k141_73_392, k141_60_28, k141_73_391, k141_44_338, k141_60_50, k141_34_43, k141_60_29, k141_44_226, k141_65_29, k141_79_20

Subsystem: Amino acids and related molecules